One subsystem of Lactobacillus reuteri strain 105c (Tjmoutinho/Lactobacillus), a genome-scale metabolic model of Limosilactobacillus reuteri: 6 reactions and 3 genes.
The model file names no subsystems; reactions are grouped by the subsystem or pathway that their identifiers have in BiGG, VMH, KEGG or MetaCyc, so a group may be only a fragment of its pathway.

1. D-erythrose 4-phosphate:NAD+ oxidoreductase, EC 1.2.1.72
   H2O + NAD + D-Erythrose4-phosphate → NADH + 2 H+ + 4-Phosphoerythronate  (cytosol)
   Genes: 1598_._342_._peg_._299

2. ATP:pyridoxal 5'-phosphotransferase, EC 2.7.1.35
   ATP + Pyridoxal ⇌ ADP + Pyridoxal phosphate + H+  (cytosol)
   Genes: 1598_._342_._peg_._622

3. O-Phospho-4-hydroxy-L-threonine phospho-lyase (adding water), EC 4.2.3.1
   H2O + 4-(Phosphonooxy)-threonine → Phosphate + 4-Hydroxy-L-threonine  (cytosol)
   Genes: 1598_._342_._peg_._624

4. ATP:pyridoxine 5'-phosphotransferase, EC 2.7.1.-, 2.7.1.35
   ATP + Pyridoxol ⇌ ADP + H+ + Pyridoxine phosphate  (cytosol)
   Genes: 1598_._342_._peg_._622

5. ATP:pyridoxal 5'-phosphotransferase, EC 2.7.1.35
   ATP + PM ⇌ ADP + H+ + Pyridoxamine phosphate  (cytosol)
   Genes: 1598_._342_._peg_._622

6. Pyridoxal 5-phosphate synthase
   L-Glutamine + Glyceraldehyde3-phosphate + D-Ribulose5-phosphate → 3 H2O + Phosphate + Pyridoxal phosphate + L-Glutamate + H+  (cytosol)

Subsystem: Vitamin B6 metabolism